De Novo Triacylglycerol Biosynthesis TG(18:0/18:0/22:5(7Z,10Z,13Z,16Z,19Z)) (SMP0065817, PW066827)

Organism: Mus musculus
Category: Metabolic

Description
A triglyceride (TG, triacylglycerol, TAG, or triacylglyceride) is an ester derived from glycerol and three fatty acids. Triglycerides are the main constituents of body fat in humans and other animals, as well as vegetable fat. They are also present in the blood to enable the bidirectional transference of adipose fat and blood glucose from the liver, and are a major component of human skin oils (Wikipedia). De novo biosynthesis of triglycerides is also known as the phosphatidic acid pathway, and it is mainly associated with the liver and adipose tissue. All membrane-localized enzymes are coloured dark green in the image. First, dihydroxyacetone phosphate (or glycerone phosphate) from glycolysis is used by the cytosolic enzyme glycerol-3-phosphate dehydrogenase [NAD(+)] to synthesize sn-glycerol 3-phosphate. Second, the mitochondrial outer membrane enzyme glycerol-3-phosphate acyltransferase esterifies an acyl-group to the sn-1 position of sn-glycerol 3-phosphate to form 1-acyl-sn-glycerol 3-phosphate (lysophosphatidic acid or LPA). The next three steps are localized to the endoplasmic reticulum membrane. The enzyme 1-acyl-sn-glycerol-3-phosphate acyltransferase converts LPA into phosphatidic acid (1,2-diacyl-sn-glycerol 3-phosphate) by esterifying an acyl-group to the sn-2 position of the glycerol backbone. Next, magnesium-dependent phosphatidate phosphatase catalyzes the conversion of phosphatidic acid into diacylglycerol. Last, the enzyme diacylglycerol O-acyltransferase synthesizes triacylglycerol from diacylglycerol and a fatty acyl-CoA.

Proteins
Diacylglycerol O-acyltransferase 1 (Dgat1, Q9Z2A7); Glycerol-3-phosphate acyltransferase 1, mitochondrial (Gpam, Q61586); Phosphatidate phosphatase LPIN1 (Lpin1, Q91ZP3); 1-acyl-sn-glycerol-3-phosphate acyltransferase beta (Agpat2, Q8K3K7); Glycerol-3-phosphate dehydrogenase [NAD(+)], cytoplasmic (Gpd1, P13707)

Metabolites
Clupanodonoyl-CoA; Coenzyme A; DG(18:0/18:0/0:0); Dihydroxyacetone phosphate; Glycerol 3-phosphate; Hydrogen Ion; LPA(18:0/0:0); NAD; NADH; PA(18:0/18:0); Phosphate; Stearoyl-CoA; TG(18:0/18:0/22:5(7Z,10Z,13Z,16Z,19Z)); Water

Reactions and transport
1. NADH + Dihydroxyacetone phosphate + Hydrogen Ion => NAD + Glycerol 3-phosphate; enzyme: Glycerol-3-phosphate dehydrogenase [NAD(+)], cytoplasmic (Gpd1)
2. Stearoyl-CoA + Glycerol 3-phosphate => Coenzyme A + LPA(18:0/0:0); enzyme: Glycerol-3-phosphate acyltransferase 1, mitochondrial (Gpam)
3. Transport: LPA(18:0/0:0) [Mitochondrial Outer Membrane] => LPA(18:0/0:0) [Endoplasmic Reticulum Membrane]
4. Stearoyl-CoA + LPA(18:0/0:0) => Coenzyme A + PA(18:0/18:0); enzyme: 1-acyl-sn-glycerol-3-phosphate acyltransferase beta (Agpat2)
5. Water + PA(18:0/18:0) => DG(18:0/18:0/0:0) + Phosphate; enzyme: Phosphatidate phosphatase LPIN1 (Lpin1)
6. Clupanodonoyl-CoA + DG(18:0/18:0/0:0) => Coenzyme A + TG(18:0/18:0/22:5(7Z,10Z,13Z,16Z,19Z)); enzyme: Diacylglycerol O-acyltransferase 1 (Dgat1)

Linked pathways
Glycolysis via Dihydroxyacetone phosphate